One subsystem of AGORA2 Bacillus thuringiensis BMB171, a genome-scale metabolic model of Bacillus thuringiensis BMB171, version 2.01: 4 reactions and 10 genes.

reaction | equation | compartment | EC | gene rule | PMID
Galactose-1-Phosphate Uridylyltransferase | D-galactopyranose 1-phosphate + proton + UTP ⇌ Diphosphate + UDP-D-galactose(2-) | cytosol | 2.7.7.10, 2.7.7.64 | BMB171_RS01215 | -
UDPglucose 4-Epimerase | UDPglucose ⇌ UDP-D-galactose(2-) | cytosol | 5.1.3.2 | BMB171_RS01655 or BMB171_RS27210 | -
UTP-Glucose-1-Phosphate Uridylyltransferase | D-Glucose 1-phosphate + proton + UTP ⇌ Diphosphate + UDPglucose | cytosol | 2.7.7.9 | BMB171_RS26330 or BMB171_RS24555 | -
b-galactosidase | Water + Lactose → D-Galactose + D-glucose | cytosol | 3.2.1.23 | BMB171_RS01650 or BMB171_RS12800 or BMB171_RS01690 or BMB171_RS12965 or BMB171_RS27485 | -

Subsystem: Galactose metabolism